(20.2.1) Aromatics- Tyrosine biosynthesis in an organism or community that the file does not name
Subsystem of Model Exported from COBRA Toolbox (Porthmeus/MeMoMe), a genome-scale metabolic model of an organism or community that the file does not name. It holds 3 reactions.

1. Prephenate:NADP+ oxidoreductase(decarboxylating), EC 1.3.1.13
   NADP + Prephenate => NADPH + CO2 + p-hydroxyphenylpyruvate  (cytosol) Closed in the default model.

2. L-Tyrosine:2-oxoglutarate aminotransferase, EC 2.6.1.1, 2.6.1.5, 2.6.1.57
   2-Oxoglutarate + L-Tyrosine <=> L-Glutamate + p-hydroxyphenylpyruvate  (cytosol)

3. Prephenate:NAD+ oxidoreductase(decarboxylating), EC 1.3.1.12
   NAD + Prephenate => NADH + CO2 + p-hydroxyphenylpyruvate  (cytosol)